One subsystem of AGORA2 Blautia gnavus ERR171257, a genome-scale metabolic model of Blautia gnavus ERR171257, version 2.01: 10 reactions and 13 genes.

- L-aspartate + ATP → 4-Phospho-L-aspartate + ADP in the cytosol. aspartate kinase, irreversible, encoded by ERR171257.contigs.RAST.CDS.2796 or ERR171257.contigs.RAST.CDS.1074.
- L-Aspartate 4-semialdehyde + NADP+ + phosphate ⇌ 4-Phospho-L-aspartate + H+ + NADPH in the cytosol. aspartate-semialdehyde dehydrogenase (EC 1.2.1.11), encoded by ERR171257.contigs.RAST.CDS.2170.
- L-serine + 5,6,7,8-Tetrahydrofolate ⇌ Glycine + H2O + 5,10-Methylenetetrahydrofolate in the cytosol. Glycine Hydroxymethyltransferase, Reversible (EC 2.1.2.1), encoded by ERR171257.contigs.RAST.CDS.2485.
- L-homoserine + NAD+ ⇌ L-Aspartate 4-semialdehyde + H+ + NADH in the cytosol. homoserine dehydrogenase (NADH) (EC 1.1.1.3), encoded by ERR171257.contigs.RAST.CDS.2226 or ERR171257.contigs.RAST.CDS.1076.
- L-homoserine + NADP+ ⇌ L-Aspartate 4-semialdehyde + H+ + NADPH in the cytosol. homoserine dehydrogenase (NADPH) (EC 1.1.1.3), encoded by ERR171257.contigs.RAST.CDS.1076 or ERR171257.contigs.RAST.CDS.2226.
- 3-Phospho-D-glycerate + NAD+ ⇌ 3-phosphonatooxypyruvate(3-) + H+ + NADH in the cytosol. 3-Phospho-D-glycerateNAD+ 2-oxidoreductase (EC 1.1.1.95), encoded by ERR171257.contigs.RAST.CDS.743 or ERR171257.contigs.RAST.CDS.2586 or ERR171257.contigs.RAST.CDS.381.
- 3-phosphonatooxypyruvate(3-) + L-glutamate → 2-Oxoglutarate + O-Phospho-L-serine in the cytosol. Phosphoserine Transaminase (EC 2.6.1.52), encoded by ERR171257.contigs.RAST.CDS.2585.
- H2O + O-phosphonato-L-homoserine(2-) → phosphate + L-threonine in the cytosol. Threonine Synthase (EC 4.2.3.1), encoded by ERR171257.contigs.RAST.CDS.2165.
- NAD+ + L-threonine → L-2-amino-3-oxobutanoic acid + H+ + NADH in the cytosol. L-threonine dehydrogenase (EC 1.1.1.103), encoded by ERR171257.contigs.RAST.CDS.1794.
- L-threonine → 2-Oxobutanoate + Ammonium in the cytosol. L-Threonine Deaminase (EC 4.3.1.19), encoded by ERR171257.contigs.RAST.CDS.2672.

Subsystem: Glycine, serine, alanine, and threonine metabolism